Glycolysis/gluconeogenesis in Lactobacillus brevis DSM 20054
Subsystem of AGORA2 Lactobacillus brevis DSM 20054, a genome-scale metabolic model of Lactobacillus brevis DSM 20054, version 2.01. It holds 32 reactions and 28 genes.
Reactions are grouped by the subsystem they have in other AGORA2 strains.

1. 6-phospho-beta-glucosidase (6PHBG), EC 3.2.1.86
   H2O + Salicin 6-phosphate -> 2-(Hydroxymethyl)phenol + D-Glucose 6-phosphate  (cytoplasm)
   Genes: FC61_RS11640

2. Glucose-6-Phosphate Isomerase (PGI), EC 5.3.1.9
   D-Glucose 6-phosphate <-> D-Fructose 6-phosphate  (cytoplasm)
   Genes: FC61_RS11420

3. beta-D-Glucose 6-phosphate ketol-isomerase (G6PI3), EC 5.3.1.9
   beta-D-glucose 6-phosphate <-> D-Fructose 6-phosphate  (cytoplasm)
   Genes: FC61_RS11420

4. Phosphofructokinase (PFK), EC 2.7.1.11
   ATP + D-Fructose 6-phosphate -> ADP + D-Fructose 1,6-bisphosphate + H+  (cytoplasm)

5. Fructose-Bisphosphate Aldolase (FBA), EC 4.1.2.13
   D-Fructose 1,6-bisphosphate <-> Dihydroxyacetone phosphate + Glyceraldehyde 3-phosphate  (cytoplasm)

6. Triose-Phosphate Isomerase (TPI), EC 5.3.1.1
   Dihydroxyacetone phosphate <-> Glyceraldehyde 3-phosphate  (cytoplasm)
   Genes: FC61_RS10435

7. Glyceraldehyde-3-Phosphate Dehydrogenase (GAPD), EC 1.2.1.12, 1.2.1.59
   Glyceraldehyde 3-phosphate + NAD+ + phosphate <-> 3-Phospho-D-glyceroyl phosphate + H+ + NADH  (cytoplasm)
   Genes: FC61_RS10425

8. Acylphosphatase (ACYP), EC 3.6.1.7
   3-Phospho-D-glyceroyl phosphate + H2O -> 3-Phospho-D-glycerate + H+ + phosphate  (cytoplasm)
   Genes: FC61_RS03120

9. Phosphoglycerate Kinase (PGK), EC 2.7.2.3
   3-Phospho-D-glycerate + ATP <-> 3-Phospho-D-glyceroyl phosphate + ADP  (cytoplasm)
   Genes: FC61_RS10430

10. Phosphoglycerate Mutase (PGM), EC 5.4.2.1, 5.4.2.11, 5.4.2.12
   D-Glycerate 2-phosphate <-> 3-Phospho-D-glycerate  (cytoplasm)
   Genes: FC61_RS07870 or FC61_RS09980

11. Phosphoglucomutase (PGMT), EC 5.4.2.2, 5.4.2.5, 5.4.2.8
   D-Glucose 1-phosphate <-> D-Glucose 6-phosphate  (cytoplasm)
   Genes: FC61_RS05120

12. Salicin 6 phosphate glucohydrolase (6PHBG2), EC 3.2.1.86
   H2O + Salicin 6-phosphate -> 2-(Hydroxymethyl)phenol + beta-D-glucose 6-phosphate  (cytoplasm)
   Genes: FC61_RS11640

13. phosphoglucomutase (PGMT2), EC 5.4.2.2
   beta D-Glucose 1-phosphate <-> beta-D-glucose 6-phosphate  (cytoplasm)
   Genes: FC61_RS05220 or FC61_RS00515

14. Arbutin 6-phosphate glucohydrolase (AB6PGH), EC 3.2.1.86
   Arbutin 6-phosphate + H2O -> D-Glucose 6-phosphate + Hydroquinone  (cytoplasm)
   Genes: FC61_RS11640

15. Arbutin 6-phosphate glucohydrolase (AB6PGH2), EC 3.2.1.86
   Arbutin 6-phosphate + H2O -> beta-D-glucose 6-phosphate + Hydroquinone  (cytoplasm)
   Genes: FC61_RS11640

16. alcohol dehydrogenase (ethanol) (ALCD2x), EC 1.1.1.1, 1.1.1.71
   Ethanol + NAD+ <-> Acetaldehyde + H+ + NADH  (cytoplasm)
   Genes: FC61_RS07290 or FC61_RS02365 or FC61_RS03145 or FC61_RS06615 or FC61_RS08885 or FC61_RS08195

17. Aldehyde Dehydrogenase (Acetaldehyde, NAD) (ALDD2x), EC 1.2.1.3, 1.2.1.5
   Acetaldehyde + H2O + NAD+ -> Acetate + 2 H+ + NADH  (cytoplasm)
   Genes: FC61_RS08080

18. Acetyl Coenzyme A Synthetase (ACS), EC 6.2.1.1
   Acetate + ATP + CoA -> Acetyl-CoA + AMP + Diphosphate  (cytoplasm)

19. pyruvate dehydrogenase (dihydrolipoamide) reversible (PDHbr), EC 2.3.1.12
   S-Acetyldihydrolipoamide + CoA <-> Acetyl-CoA + dihydrolipoamide  (cytoplasm)
   Genes: FC61_RS01075

20. pyruvate dehydrogenase (dihydrolipoamide dehydrogenase) (PDHc), EC 1.8.1.4
   dihydrolipoamide + NAD+ -> H+ + lipoamide + NADH  (cytoplasm)
   Genes: FC61_RS01080

21. aldehyde dehydrogenase D glyceraldehyde NAD (ALDD8x)
   D-Glyceraldehyde + H2O + NAD+ -> D-glycerate + 2 H+ + NADH  (cytoplasm)
   Genes: FC61_RS08080

22. 6-phospho-beta-glucosidase (BGLA1), EC 3.2.1.86
   6-Phospho-beta-D-glucosyl-(1,4)-D-glucose + H2O -> D-Glucose 6-phosphate + D-glucose  (cytoplasm)
   Genes: FC61_RS11640

23. aldose 1-epimerase (glucose), reversible (GALM1r), EC 5.1.3.3
   beta D-glucose <-> D-glucose  (cytoplasm)
   Genes: FC61_RS05125 or FC61_RS09425

24. Hexokinase (D-Glucose:ATP) (HEX1), EC 2.7.1.1, 2.7.1.2
   ATP + D-glucose -> ADP + D-Glucose 6-phosphate + H+  (cytoplasm)
   Genes: FC61_RS03040

25. Enolase (ENO), EC 4.2.1.11
   D-Glycerate 2-phosphate <-> H2O + Phosphoenolpyruvate  (cytoplasm)
   Genes: FC61_RS06135 or FC61_RS10440

26. Pyruvate Kinase (PYK), EC 2.7.1.40
   ADP + H+ + Phosphoenolpyruvate -> ATP + Pyruvate  (cytoplasm)
   Genes: FC61_RS01750

27. L-Lactate Dehydrogenase (LDH_L), EC 1.1.1.27
   L-lactate + NAD+ <-> H+ + NADH + Pyruvate  (cytoplasm)
   Genes: FC61_RS01085 or FC61_RS11930

28. GTP:Pyruvate O2-Phosphotransferase (r0122), EC 2.7.1.40
   GDP + H+ + Phosphoenolpyruvate -> GTP + Pyruvate  (cytoplasm)
   Genes: FC61_RS01750

29. CTP:Pyruvate O2-Phosphotransferase (r0153), EC 2.7.1.40
   CDP + H+ + Phosphoenolpyruvate -> CTP + Pyruvate  (cytoplasm)
   Genes: FC61_RS01750

30. UTP:Pyruvate O2-Phosphotransferase (r0165), EC 2.7.1.40
   H+ + Phosphoenolpyruvate + UDP -> Pyruvate + UTP  (cytoplasm)
   Genes: FC61_RS01750

31. DATP:Pyruvate O2-Phosphotransferase (r0280), EC 2.7.1.40
   dADP + H+ + Phosphoenolpyruvate -> dATP + Pyruvate  (cytoplasm)
   Genes: FC61_RS01750

32. DATP:Pyruvate O2-Phosphotransferase (r0413), EC 2.7.1.40
   dGDP + H+ + Phosphoenolpyruvate -> dGTP + Pyruvate  (cytoplasm)
   Genes: FC61_RS01750

Genes: FC61_RS11640, FC61_RS03120, FC61_RS07290, FC61_RS02365, FC61_RS03145, FC61_RS06615, FC61_RS08885, FC61_RS08195, FC61_RS08080, FC61_RS06135, FC61_RS10440, FC61_RS11420, FC61_RS05125, FC61_RS09425, FC61_RS10425, FC61_RS03040, FC61_RS01085, FC61_RS11930, FC61_RS01075, FC61_RS01080, FC61_RS10430, FC61_RS07870, FC61_RS09980, FC61_RS05120, FC61_RS05220, FC61_RS00515, FC61_RS01750, FC61_RS10435